A KEGG organism pathway
Organism: Pseudomonas sp. Lz4W (Prokaryotes > Bacteria > other Gammaproteobacteria > Pseudomonas)
Derived from the reference map by orthology, which does not show that the pathway is active here.
Only part of this genome's gene assignments is listed here.

Reactions
- Acetyl-CoA <=> Acetyl phosphate. Acetyl-CoA + Orthophosphate <=> CoA + Acetyl phosphate (R00230, EC 2.3.1.8). Catalysed by phosphate acetyltransferase: B195_018305.
- Acetaldehyde <=> Acetate. Acetaldehyde + NADP+ + H2O <=> Acetate + NADPH + H+ (R00711, EC 1.2.1.-). Catalysed by aldehyde dehydrogenase: B195_002820.

The pathway described above: Pyruvate metabolism - Pseudomonas sp. Lz4W
KEGG pathway pslz00620
Class: Metabolism > Carbohydrate metabolism
